A KEGG organism pathway
Organism: Paraglaciecola psychrophila (Prokaryotes > Bacteria > other Gammaproteobacteria > Paraglaciecola) (part 7 of 8)
Projected from a reference pathway through KEGG orthologs, so not all of it need apply to this organism.

[Further reactions]
* Uroporphyrinogen I <=> Coproporphyrinogen I. Uroporphyrinogen I <=> Coproporphyrinogen I + 4 CO2 (R04972, EC 4.1.1.37). Catalysed by uroporphyrinogen decarboxylase: C427_5270.
* Heme <=> Heme O. Heme + H2O + trans,trans-Farnesyl diphosphate <=> Heme O + Diphosphate (R07411, EC 2.5.1.141). Catalysed by heme o synthase: C427_1552, cyoE-2 (C427_3410), C427_5415.
* Heme O <=> Heme A. Heme O + H2O + 2 Acceptor <=> Heme A + 2 Reduced acceptor (R07412, EC 1.17.99.9). Catalysed by heme a synthase: C427_5414.
* Hydroxyproline <=> L-1-Pyrroline-3-hydroxy-5-carboxylate. Hydroxyproline + NAD+ <=> L-1-Pyrroline-3-hydroxy-5-carboxylate + NADH + H+ (R03291, EC 1.5.1.2). Catalysed by pyrroline-5-carboxylate reductase: C427_0850.
* Hydroxyproline <=> L-1-Pyrroline-3-hydroxy-5-carboxylate. Hydroxyproline + NADP+ <=> L-1-Pyrroline-3-hydroxy-5-carboxylate + NADPH + H+ (R03293, EC 1.5.1.2). Catalysed by pyrroline-5-carboxylate reductase: C427_0850.
* alpha-D-Ribose 1-phosphate <=> D-Ribose 5-phosphate (R01057, EC 5.4.2.2). Catalysed by phosphoglucomutase: C427_3209.
* UMP <=> UTP. UTP + H2O <=> UMP + Diphosphate (R00662, EC 3.6.1.9, 3.6.1.-). Catalysed by nucleoside triphosphate diphosphatase: C427_0863; nucleoside triphosphate pyrophosphatase: C427_5326; UTP pyrophosphatase: C427_0768.
* UMP <=> Uracil. UMP + Diphosphate <=> Uracil + 5-Phospho-alpha-D-ribose 1-diphosphate (R00966, EC 2.4.2.9). Catalysed by uracil phosphoribosyltransferase: C427_0149.
* UMP <=> Uridine. UTP + Uridine <=> UDP + UMP (R00967). Catalysed by uridine kinase: C427_5108.
* UMP <=> Uridine. GTP + Uridine <=> GDP + UMP (R00968, EC 2.7.1.48). Catalysed by uridine kinase: C427_5108.
* UMP <=> Uridine. ITP + Uridine <=> IDP + UMP (R00970). Catalysed by uridine kinase: C427_5108.
* UMP <=> Uridine. dGTP + Uridine <=> dGDP + UMP (R01880). Catalysed by uridine kinase: C427_5108.
* UMP <=> Uridine. dTTP + Uridine <=> dTDP + UMP (R02097). Catalysed by uridine kinase: C427_5108.
* UMP <=> Uridine. dCTP + Uridine <=> dCDP + UMP (R02327). Catalysed by uridine kinase: C427_5108.
* UMP <=> Uridine. dUTP + Uridine <=> dUDP + UMP (R02332). Catalysed by uridine kinase: C427_5108.
* UMP <=> Uracil. UMP + H2O <=> Uracil + D-Ribose 5-phosphate (R12955, EC 3.2.2.10). Catalysed by pyrimidine/purine-5'-nucleotide nucleosidase: C427_1661.
* Riboflavin <=> FMN. FMN + H2O <=> Riboflavin + Orthophosphate (R00548, EC 3.1.3.102, 3.1.3.2). Catalysed by tartrate-resistant acid phosphatase type 5: C427_4072; FMN hydrolase / 5-amino-6-(5-phospho-D-ribitylamino)uracil phosphatase: C427_5256.
* Thiamin diphosphate <=> Thiamin monophosphate. Thiamin diphosphate + H2O <=> Thiamin monophosphate + Orthophosphate (R00615, EC 3.6.1.-). Catalysed by ribosome biogenesis GTPase / thiamine phosphate phosphatase: C427_4485.
* Thiamin diphosphate <=> Thiamin triphosphate. Thiamin diphosphate + ADP <=> Thiamin triphosphate + AMP (R11319, EC 2.7.4.3). Catalysed by adenylate kinase: adk.
* Inositol 1-phosphate <=> myo-Inositol. Inositol 1-phosphate + H2O <=> myo-Inositol + Orthophosphate (R01185, EC 3.1.3.25). Catalysed by myo-inositol-1(or 4)-monophosphatase: C427_4120.
* Phosphatidyl-myo-inositol monomannoside <=> Triacylated phosphatidyl-myo-inositol monomannoside. Acyl-CoA + Phosphatidyl-myo-inositol monomannoside <=> CoA + Triacylated phosphatidyl-myo-inositol monomannoside (R12039, EC 2.3.1.265). Catalysed by phosphatidylinositol dimannoside acyltransferase: C427_2119.
* Triacylated phosphatidyl-myo-inositol monomannoside <=> Triacylated phosphatidyl-myo-inositol dimannoside. GDP-D-mannose + Triacylated phosphatidyl-myo-inositol monomannoside <=> GDP + Triacylated phosphatidyl-myo-inositol dimannoside (R12041, EC 2.4.1.346). Catalysed by phosphatidyl-myo-inositol dimannoside synthase: C427_4220.
* Phosphatidyl-myo-inositol monomannoside <=> Phosphatidyl-myo-inositol dimannoside. GDP-D-mannose + Phosphatidyl-myo-inositol monomannoside <=> GDP + Phosphatidyl-myo-inositol dimannoside (R12040, EC 2.4.1.346). Catalysed by phosphatidyl-myo-inositol dimannoside synthase: C427_4220.
* Phosphatidyl-myo-inositol dimannoside <=> Triacylated phosphatidyl-myo-inositol dimannoside. Acyl-CoA + Phosphatidyl-myo-inositol dimannoside <=> CoA + Triacylated phosphatidyl-myo-inositol dimannoside (R12042, EC 2.3.1.265). Catalysed by phosphatidylinositol dimannoside acyltransferase: C427_2119.
* Menaquinone <=> Menaquinol. Menaquinone + H+ + NADH <=> Menaquinol + NAD+ (R02964, EC 1.6.5.2). Catalysed by NAD(P)H dehydrogenase (quinone): C427_2512.
* 2-Polyprenyl-6-methoxy-1,4-benzoquinone <=> 2-Polyprenyl-3-methyl-6-methoxy-1,4-benzoquinone. 2-Polyprenyl-6-methoxy-1,4-benzoquinone + S-Adenosyl-L-methionine <=> 2-Polyprenyl-3-methyl-6-methoxy-1,4-benzoquinone + S-Adenosyl-L-homocysteine (R08774). Catalysed by demethylmenaquinone methyltransferase / 2-methoxy-6-polyprenyl-1,4-benzoquinol methylase: C427_0173.
* 2-Polyprenyl-3-methyl-6-methoxy-1,4-benzoquinone <=> 2-Polyprenyl-3-methyl-5-hydroxy-6-methoxy-1,4-benzoquinone. 2-Polyprenyl-3-methyl-6-methoxy-1,4-benzoquinone + Reduced acceptor + Oxygen <=> 2-Polyprenyl-3-methyl-5-hydroxy-6-methoxy-1,4-benzoquinone + Acceptor + H2O (R08775, EC 1.14.13.-). Catalysed by 3-demethoxyubiquinol 3-hydroxylase: C427_3266; 3-demethoxyubiquinol 3-hydroxylase: C427_1263.
* Links Ubiquinol and Ubiquinone. 2 Ubiquinol + Oxygen + 4 H+ <=> 2 Ubiquinone + 2 H2O + 4 H+ (R11325, EC 7.1.1.7). Catalysed by cytochrome bd ubiquinol oxidase subunit I: C427_4914; cytochrome bd ubiquinol oxidase subunit II: C427_4915.
* Links Ubiquinol and Ubiquinone. 2 Ubiquinol + Oxygen + 8 H+ <=> 2 Ubiquinone + 2 H2O + 8 H+ (R11335, EC 7.1.1.3). Catalysed by cytochrome o ubiquinol oxidase subunit II: C427_3414; cytochrome o ubiquinol oxidase subunit I: C427_3413.
* meso-2,6-Diaminoheptanedioate <=> UDP-N-acetylmuramoyl-L-alanyl-gamma-D-glutamyl-meso-2,6-diaminopimelate. ATP + UDP-N-acetylmuramoyl-L-alanyl-D-glutamate + meso-2,6-Diaminoheptanedioate <=> ADP + Orthophosphate + UDP-N-acetylmuramoyl-L-alanyl-gamma-D-glutamyl-meso-2,6-diaminopimelate (R02788, EC 6.3.2.13). Catalysed by UDP-N-acetylmuramoyl-L-alanyl-D-glutamate--2,6-diaminopimelate ligase: C427_0913.
* UDP-N-acetylmuramoyl-L-alanyl-gamma-D-glutamyl-meso-2,6-diaminopimelate <=> UDP-N-acetylmuramoyl-L-alanyl-D-glutamyl-6-carboxy-L-lysyl-D-alanyl-D-alanine. ATP + UDP-N-acetylmuramoyl-L-alanyl-gamma-D-glutamyl-meso-2,6-diaminopimelate + D-Alanyl-D-alanine <=> ADP + Orthophosphate + UDP-N-acetylmuramoyl-L-alanyl-D-glutamyl-6-carboxy-L-lysyl-D-alanyl-D-alanine (R04617, EC 6.3.2.10). Catalysed by UDP-N-acetylmuramoyl-tripeptide--D-alanyl-D-alanine ligase: C427_0915.
* UDP-N-acetylmuramoyl-L-alanyl-D-glutamyl-6-carboxy-L-lysyl-D-alanyl-D-alanine <=> Undecaprenyl-diphospho-N-acetylmuramoyl-L-alanyl-D-glutamyl-meso-2,6-diaminopimeloyl-D-alanyl-D-alanine. UDP-N-acetylmuramoyl-L-alanyl-D-glutamyl-6-carboxy-L-lysyl-D-alanyl-D-alanine + di-trans,poly-cis-Undecaprenyl phosphate <=> UMP + Undecaprenyl-diphospho-N-acetylmuramoyl-L-alanyl-D-glutamyl-meso-2,6-diaminopimeloyl-D-alanyl-D-alanine (R05630, EC 2.7.8.13). Catalysed by phospho-N-acetylmuramoyl-pentapeptide-transferase: mraY (C427_0916).
* Undecaprenyl-diphospho-N-acetylmuramoyl-L-alanyl-D-glutamyl-meso-2,6-diaminopimeloyl-D-alanyl-D-alanine <=> Undecaprenyl-diphospho-N-acetylmuramoyl-(N-acetylglucosamine)-L-alanyl-D-glutamyl-meso-2,6-diaminopimeloyl-D-alanyl-D-alanine. Undecaprenyl-diphospho-N-acetylmuramoyl-L-alanyl-D-glutamyl-meso-2,6-diaminopimeloyl-D-alanyl-D-alanine + UDP-N-acetyl-alpha-D-glucosamine <=> Undecaprenyl-diphospho-N-acetylmuramoyl-(N-acetylglucosamine)-L-alanyl-D-glutamyl-meso-2,6-diaminopimeloyl-D-alanyl-D-alanine + UDP (R05032, EC 2.4.1.227). Catalysed by UDP-N-acetylglucosamine--N-acetylmuramyl-(pentapeptide) pyrophosphoryl-undecaprenol N-acetylglucosamine transferase: C427_0919.
* UDP-glucose <=> D-Glucose 1-phosphate. UDP-glucose + H2O <=> UMP + D-Glucose 1-phosphate (R00287, EC 3.6.1.9). Catalysed by nucleoside triphosphate diphosphatase: C427_0863.
* Sucrose <=> D-Glucose 1-phosphate. Sucrose + Orthophosphate <=> D-Fructose + D-Glucose 1-phosphate (R00803, EC 2.4.1.7). Catalysed by sucrose phosphorylase: C427_3016.
* alpha,alpha-Trehalose <=> D-Glucose. alpha,alpha-Trehalose + H2O <=> 2 D-Glucose (R00010, EC 3.2.1.28). Catalysed by alpha,alpha-trehalase: C427_0659.
* Cellobiose <=> D-Glucose. Cellobiose + H2O <=> 2 D-Glucose (R00306, EC 3.2.1.21). Catalysed by beta-glucosidase: C427_1114, C427_1115, C427_1401, C427_3394, C427_3396.
* Cellodextrin <=> Cellobiose. Cellodextrin + (n-2) H2O <=> (n-2) D-Glucose + Cellobiose (R02887, EC 3.2.1.21). Catalysed by beta-glucosidase: C427_1114, C427_1115, C427_1401, C427_3394, C427_3396.
* 1,3-beta-D-Glucan <=> D-Glucose. 1,3-beta-D-Glucan + H2O <=> D-Glucose + 1,3-beta-D-Glucan (R00308, EC 3.2.1.58). Catalysed by glucan 1,3-beta-glucosidase: C427_3383.
* beta-D-Glucoside <=> D-Glucose. beta-D-Glucoside + H2O <=> D-Glucose + ROH (R03527, EC 3.2.1.21). Catalysed by beta-glucosidase: C427_1114, C427_1115, C427_1401, C427_3394, C427_3396.
* (Indol-3-yl)acetamide <=> Indole-3-acetate. (Indol-3-yl)acetamide + H2O <=> Indole-3-acetate + Ammonia (R03096, EC 3.5.1.4). Catalysed by amidase: C427_0751.
* 3-Oxoadipate <=> 2-Maleylacetate. 3-Oxoadipate + NAD+ <=> 2-Maleylacetate + NADH + H+ (R02988, EC 1.3.1.32). Catalysed by maleylacetate reductase: C427_5376.
* 3-Oxoadipate <=> 2-Maleylacetate. 3-Oxoadipate + NADP+ <=> 2-Maleylacetate + NADPH + H+ (R02989, EC 1.3.1.32). Catalysed by maleylacetate reductase: C427_5376.
* L-Formylkynurenine <=> Formylanthranilate. L-Formylkynurenine + H2O <=> Formylanthranilate + L-Alanine (R03936, EC 3.7.1.3). Catalysed by kynureninase: C427_2705, C427_4021.
* Anthranilate <=> L-Kynurenine. L-Kynurenine + H2O <=> Anthranilate + L-Alanine (R00987, EC 3.7.1.3). Catalysed by kynureninase: C427_2705, C427_4021.
* 3-Hydroxyanthranilate <=> Cinnavalininate. 2 3-Hydroxyanthranilate + 4 Oxygen <=> Cinnavalininate + 2 Superoxide + 2 Hydrogen peroxide + 2 H+ (R02670, EC 1.11.1.21). Catalysed by catalase-peroxidase: C427_0247, C427_0248, katG.
* Nicotinate D-ribonucleotide <=> Nicotinate. Nicotinate D-ribonucleotide + Diphosphate + ADP + Orthophosphate <=> Nicotinate + 5-Phospho-alpha-D-ribose 1-diphosphate + ATP + H2O + H+ (R01724, EC 6.3.4.21). Catalysed by nicotinate phosphoribosyltransferase: pncB (C427_4675).
* Nicotinate <=> Nicotinamide. Nicotinamide + H2O <=> Nicotinate + Ammonia (R01268, EC 3.5.1.19). Catalysed by nicotinamidase/pyrazinamidase: C427_4674.
* Nicotinate D-ribonucleotide <=> Deamino-NAD+. Deamino-NAD+ + H2O <=> AMP + Nicotinate D-ribonucleotide (R03004, EC 3.6.1.22, 3.6.1.9). Catalysed by NAD+ diphosphatase: C427_5269; nucleoside triphosphate diphosphatase: C427_0863.
* NAD+ <=> NADP+. ATP + NAD+ <=> ADP + NADP+ (R00104, EC 2.7.1.23). Catalysed by NAD+ kinase: C427_3122.
* NAD+ <=> Nicotinamide. NAD+ + Histone N6-acetyl-L-lysine + H2O <=> Nicotinamide + Histone-L-lysine + O-Acetyl-ADP-ribose + H+ (R10633, EC 2.3.1.286). Catalysed by NAD-dependent protein deacetylase/lipoamidase: C427_2836.
* NAD+ <=> Nicotinamide. NAD+ + Protein N6-acetyl-L-lysine + H2O <=> Nicotinamide + Protein lysine + O-Acetyl-ADP-ribose + H+ (R10634, EC 2.3.1.286). Catalysed by NAD-dependent protein deacetylase/lipoamidase: C427_2836.
* NAD+ <=> NADP+. NADPH + NAD+ + H+ <=> NADP+ + NADH + H+ (R13176, EC 7.1.1.1). Catalysed by proton-translocating NAD(P)+ transhydrogenase subunit alpha: C427_0742, C427_0743; proton-translocating NAD(P)+ transhydrogenase subunit beta: C427_0744.
* dGDP <=> dGTP. dGTP + Pyruvate <=> dGDP + Phosphoenolpyruvate (R01858, EC 2.7.1.40). Catalysed by pyruvate kinase: C427_4557.
* dGDP <=> dGMP. ATP + dGMP <=> ADP + dGDP (R02090, EC 2.7.4.8). Catalysed by guanylate kinase: gmk.
* dCDP <=> dCMP. ATP + dCMP <=> ADP + dCDP (R01665, EC 2.7.4.25). Catalysed by CMP/dCMP kinase: C427_2532.
* 4-Methyl-2-oxopentanoate <=> L-Leucine. L-Leucine + H2O + NAD+ <=> 4-Methyl-2-oxopentanoate + Ammonia + NADH + H+ (R01088, EC 1.4.1.9). Catalysed by leucine dehydrogenase: C427_3613.
* Links Enzyme N6-(lipoyl)lysine + 4-Methyl-2-oxopentanoate and [Dihydrolipoyllysine-residue (2-methylpropanoyl)transferase] S-(3-methylbutanoyl)dihydrolipoyllysine. 4-Methyl-2-oxopentanoate + Enzyme N6-(lipoyl)lysine <=> [Dihydrolipoyllysine-residue (2-methylpropanoyl)transferase] S-(3-methylbutanoyl)dihydrolipoyllysine + CO2 (R01702, EC 1.2.4.4). Catalysed by 2-oxoisovalerate dehydrogenase E1 component subunit alpha: C427_2947; 2-oxoisovalerate dehydrogenase E1 component subunit beta: bkdA2; 2-oxoisovalerate dehydrogenase E1 component: C427_1074.
* 2-(alpha-D-Mannosyl)-3-phosphoglycerate <=> 2-O-(alpha-D-Mannosyl)-D-glycerate. 2-(alpha-D-Mannosyl)-3-phosphoglycerate + H2O <=> 2-O-(alpha-D-Mannosyl)-D-glycerate + Orthophosphate (R05790, EC 3.1.3.70). Catalysed by mannosyl-3-phosphoglycerate phosphatase: C427_3014.
* L-Alanine <=> Pyruvate. L-Alanine + NAD+ + H2O <=> Pyruvate + Ammonia + NADH + H+ (R00396, EC 1.4.1.1). Catalysed by alanine dehydrogenase: ald (C427_2538).
* L-Alanine <=> D-Alanine (R00401, EC 5.1.1.1). Catalysed by alanine racemase: C427_2461, C427_4321.
* Formate <=> CO2. Formate + NAD+ <=> H+ + CO2 + NADH (R00519, EC 1.17.1.9). Catalysed by formate dehydrogenase major subunit: C427_0266; formate dehydrogenase iron-sulfur subunit: C427_0267; formate dehydrogenase subunit delta: C427_0264; formate dehydrogenase subunit gamma: C427_0268.
* 4-Guanidinobutanamide <=> 4-Guanidinobutanoate. 4-Guanidinobutanamide + H2O <=> 4-Guanidinobutanoate + Ammonia (R03180, EC 3.5.1.4). Catalysed by amidase: C427_0751.
* 4-Guanidinobutanoate <=> 4-Aminobutanoate. 4-Guanidinobutanoate + H2O <=> 4-Aminobutanoate + Urea (R01990, EC 3.5.3.7). Catalysed by guanidinobutyrase: C427_5540, C427_5545.
* L-Arginine <=> D-Arginine (R00567, EC 5.1.1.10). Catalysed by amino-acid racemase: C427_2502.
* D-Arginine <=> 5-Guanidino-2-oxopentanoate. D-Arginine + 2-Oxo acid <=> 5-Guanidino-2-oxopentanoate + D-Amino acid (R02924, EC 2.6.1.21). Catalysed by D-alanine transaminase: C427_2460.
* Indole <=> L-Tryptophan. L-Serine + Indole <=> L-Tryptophan + H2O (R00674, EC 4.2.1.20). Catalysed by tryptophan synthase alpha chain: C427_3990; tryptophan synthase beta chain: C427_3989.
* Pyridoxal phosphate <=> Pyridoxamine phosphate. Pyridoxamine phosphate + H2O + Oxygen <=> Pyridoxal phosphate + Ammonia + Hydrogen peroxide (R00277, EC 1.4.3.5). Catalysed by pyridoxamine 5'-phosphate oxidase: C427_3105, pdxH.
* D-Gluconic acid <=> D-Glucono-1,5-lactone. D-Glucono-1,5-lactone + H2O <=> D-Gluconic acid (R01519, EC 3.1.1.17). Catalysed by gluconolactonase: C427_4806.
* D-Gluconic acid <=> 6-Phospho-D-gluconate. ATP + D-Gluconic acid <=> ADP + 6-Phospho-D-gluconate (R01737, EC 2.7.1.12). Catalysed by gluconokinase: C427_4801.
* O-Phospho-L-serine <=> L-Cysteine. O-Phospho-L-serine + Hydrogen sulfide <=> L-Cysteine + Orthophosphate (R07274, EC 2.5.1.47). Catalysed by cysteine synthase: C427_2972.
* Thiamine <=> 5-(2-Hydroxyethyl)-4-methylthiazole + 4-Amino-5-hydroxymethyl-2-methylpyrimidine. Thiamine + H2O <=> 4-Amino-5-hydroxymethyl-2-methylpyrimidine + 5-(2-Hydroxyethyl)-4-methylthiazole + H+ (R02133, EC 3.5.99.2). Catalysed by thiaminase (transcriptional activator TenA): C427_4772.
* 4-Amino-5-aminomethyl-2-methylpyrimidine <=> 4-Amino-5-hydroxymethyl-2-methylpyrimidine. 4-Amino-5-aminomethyl-2-methylpyrimidine + H2O <=> 4-Amino-5-hydroxymethyl-2-methylpyrimidine + Ammonia (R09993, EC 3.5.99.2). Catalysed by thiaminase (transcriptional activator TenA): C427_4772.
* Tryptamine <=> Indole-3-acetaldehyde. Tryptamine + H2O + Oxygen <=> Indole-3-acetaldehyde + Ammonia + Hydrogen peroxide (R02173, EC 1.4.3.4). Catalysed by monoamine oxidase: C427_3115.
* Thymine <=> Thymidine. Thymidine + Orthophosphate <=> Thymine + 2-Deoxy-D-ribose 1-phosphate (R01570, EC 2.4.2.2). Catalysed by purine/pyrimidine-nucleoside phosphorylase: C427_3528.
* Thymidine <=> dTMP. ATP + Thymidine <=> ADP + dTMP (R01567, EC 2.7.1.21). Catalysed by thymidine kinase: C427_4472.
* dTTP <=> dTMP. dTTP + H2O <=> dTMP + Diphosphate (R11323, EC 3.6.1.9, 3.6.1.-). Catalysed by nucleoside triphosphate diphosphatase: C427_0863; nucleoside triphosphate pyrophosphatase: C427_5326.
* dTMP <=> Thymine. dTMP + H2O <=> Thymine + 2-Deoxy-D-ribose 1-phosphate (R12956, EC 3.2.2.10). Catalysed by pyrimidine/purine-5'-nucleotide nucleosidase: C427_1661.
* Thymidine <=> dTMP. dTMP + H2O <=> Thymidine + Orthophosphate (R01569, EC 3.1.3.89). Catalysed by 5'-deoxynucleotidase: C427_2818.
* 7,8-Diaminononanoate <=> 8-Amino-7-(carboxyamino)nonanoate. 7,8-Diaminononanoate + CO2 <=> 8-Amino-7-(carboxyamino)nonanoate (R12933, EC 6.3.3.3). Catalysed by dethiobiotin synthetase: C427_3236.
* Pimeloyl-CoA <=> 6-Carboxyhex-2-enoyl-CoA. Pimeloyl-CoA + NAD+ <=> 6-Carboxyhex-2-enoyl-CoA + NADH + H+ (R05311, EC 1.3.1.62). Catalysed by pimeloyl-CoA dehydrogenase large subunit: C427_0255; pimeloyl-CoA dehydrogenase small subunit: C427_4652.
* 3-Hydroxypimeloyl-CoA <=> 3-Oxopimeloyl-CoA. 3-Hydroxypimeloyl-CoA + NAD+ <=> 3-Oxopimeloyl-CoA + NADH + H+ (R05305, EC 1.1.1.35). Catalysed by 3-hydroxyacyl-CoA dehydrogenase / enoyl-CoA hydratase / 3-hydroxybutyryl-CoA epimerase: fadJ; 3-hydroxyacyl-CoA dehydrogenase / enoyl-CoA hydratase / 3-hydroxybutyryl-CoA epimerase / enoyl-CoA isomerase: fadB; 3-hydroxyacyl-CoA dehydrogenase: fadN, C427_1827.
* 3-Oxopimeloyl-CoA <=> Glutaryl-CoA. 3-Oxopimeloyl-CoA + CoA <=> Glutaryl-CoA + Acetyl-CoA (R05586, EC 2.3.1.16). Catalysed by acetyl-CoA acyltransferase: C427_1828, fadI, C427_5359.
* Biotin <=> Biotinyl-5'-AMP. ATP + Biotin <=> Diphosphate + Biotinyl-5'-AMP (R01074, EC 6.3.4.15). Catalysed by BirA family transcriptional regulator, biotin operon repressor / biotin---[acetyl-CoA-carboxylase] ligase: C427_5190.
* Biotinyl-5'-AMP <=> Holo-[carboxylase]. Biotinyl-5'-AMP + Apo-[carboxylase] <=> AMP + Holo-[carboxylase] (R05145, EC 6.3.4.15). Catalysed by BirA family transcriptional regulator, biotin operon repressor / biotin---[acetyl-CoA-carboxylase] ligase: C427_5190.
* (S)-Ureidoglycine <=> (S)-Ureidoglycolate. (S)-Ureidoglycine + H2O <=> (S)-Ureidoglycolate + Ammonia (R05554, EC 3.5.3.26). Catalysed by (S)-ureidoglycine aminohydrolase: C427_4927.
* (S)-Ureidoglycolate <=> Urea. (S)-Ureidoglycolate <=> Glyoxylate + Urea (R00776, EC 4.3.2.3). Catalysed by ureidoglycolate lyase: allA (C427_2834).
* Urea <=> HCO3-. Urea + 2 H2O <=> HCO3- + 2 Ammonia (R13420, EC 3.5.1.5). Catalysed by urease subunit alpha: ureC (C427_5558); urease subunit beta: C427_5557; urease subunit gamma: ureA (C427_5556).
* HCO3- <=> CO2. HCO3- + H+ <=> CO2 + H2O (R10092, EC 4.2.1.1). Catalysed by carbonic anhydrase: C427_2683, C427_5537.
* Starch <=> Dextrin. Starch <=> Dextrin + Maltose (R02112, EC 3.2.1.1). Catalysed by alpha-amylase: C427_1571.
* Maltodextrin <=> Maltose. Maltodextrin + H2O <=> Maltose (R11262, EC 3.2.1.1). Catalysed by alpha-amylase: C427_1571.
* Maltose <=> D-Glucose. Amylose + n D-Glucose <=> n Maltose (R05196, EC 2.4.1.25). Catalysed by 4-alpha-glucanotransferase: malQ.
* S-Adenosyl-L-homocysteine <=> S-Inosyl-L-homocysteine. S-Adenosyl-L-homocysteine + H2O <=> S-Inosyl-L-homocysteine + Ammonia (R00193, EC 3.5.4.28). Catalysed by 5-methylthioadenosine/S-adenosylhomocysteine deaminase: C427_1500, ssnA.
* 7,8-Dihydrobiopterin <=> Biopterin. 7,8-Dihydrobiopterin + NADP+ <=> Biopterin + NADPH + H+ (R12644, EC 1.5.1.33). Catalysed by pteridine reductase: C427_2441.
* Tetrahydrobiopterin <=> Biopterin. Tetrahydrobiopterin + 2 NADP+ <=> Biopterin + 2 NADPH + 2 H+ (R01812, EC 1.5.1.33). Catalysed by pteridine reductase: C427_2441.
* Tetrahydrobiopterin <=> 4a-Hydroxytetrahydrobiopterin. L-Phenylalanine + Tetrahydrobiopterin + Oxygen <=> L-Tyrosine + 4a-Hydroxytetrahydrobiopterin (R07211, EC 1.14.16.1). Catalysed by phenylalanine-4-hydroxylase: phhA.
* 4a-Hydroxytetrahydrobiopterin <=> Dihydrobiopterin. 4a-Hydroxytetrahydrobiopterin <=> Dihydrobiopterin + H2O (R04734, EC 4.2.1.96). Catalysed by 4a-hydroxytetrahydrobiopterin dehydratase: C427_3363.
* Tetrahydrobiopterin <=> 7,8-Dihydrobiopterin. Tetrahydrobiopterin + NADP+ <=> 7,8-Dihydrobiopterin + NADPH + H+ (R11765, EC 1.5.1.3, 1.5.1.33). Catalysed by dihydrofolate reductase: C427_4961; pteridine reductase: C427_2441.
* Naringenin <=> Naringenin 7-O-beta-D-glucoside. Naringenin 7-O-beta-D-glucoside + H2O <=> Naringenin + beta-D-Glucose (R13081, EC 3.2.1.21). Catalysed by beta-glucosidase: C427_1114, C427_1115, C427_1401, C427_3394, C427_3396.
* Tyramine <=> 4-Hydroxyphenylacetaldehyde. Tyramine + H2O + Oxygen <=> 4-Hydroxyphenylacetaldehyde + Ammonia + Hydrogen peroxide (R02382, EC 1.4.3.4). Catalysed by monoamine oxidase: C427_3115.
* (S)-4-Hydroxymandelonitrile <=> Dhurrin. Dhurrin + H2O <=> (S)-4-Hydroxymandelonitrile + beta-D-Glucose (R10035, EC 3.2.1.21). Catalysed by beta-glucosidase: C427_1114, C427_1115, C427_1401, C427_3394, C427_3396.
* Galactosylceramide <=> Sulfatide. Sulfatide + H2O <=> Galactosylceramide + Sulfate (R04856, EC 3.1.6.1). Catalysed by arylsulfatase: C427_5016.
* S-(Hydroxymethyl)glutathione <=> S-Formylglutathione. S-(Hydroxymethyl)glutathione + NAD+ <=> S-Formylglutathione + NADH + H+ (R06983, EC 1.1.1.284). Catalysed by S-(hydroxymethyl)glutathione dehydrogenase / alcohol dehydrogenase: C427_1938, C427_3955.
* S-Formylglutathione <=> Formate. S-Formylglutathione + H2O <=> Formate + Glutathione (R00527, EC 3.1.2.12). Catalysed by S-formylglutathione hydrolase: C427_1937, C427_3956.
* Molybdoenzyme molybdenum cofactor <=> Guanylyl molybdenum cofactor. Molybdoenzyme molybdenum cofactor + GTP <=> Guanylyl molybdenum cofactor + Diphosphate (R11581, EC 2.7.7.77). Catalysed by molybdenum cofactor guanylyltransferase: C427_3011.
* Molybdoenzyme molybdenum cofactor <=> Cytidylyl molybdenum cofactor. Molybdoenzyme molybdenum cofactor + CTP <=> Cytidylyl molybdenum cofactor + Diphosphate (R11582, EC 2.7.7.76). Catalysed by molybdenum cofactor cytidylyltransferase: C427_2967.
* Ureidoacrylate <=> Aminoacrylate. Ureidoacrylate + H2O <=> Aminoacrylate + Carbamate (R09980, EC 3.5.1.110). Catalysed by ureidoacrylate peracid hydrolase: C427_0833.
* Dopamine <=> 3,4-Dihydroxyphenylacetaldehyde. Dopamine + H2O + Oxygen <=> 3,4-Dihydroxyphenylacetaldehyde + Ammonia + Hydrogen peroxide (R04300, EC 1.4.3.4). Catalysed by monoamine oxidase: C427_3115.
* 3-Methoxytyramine <=> 3-Methoxy-4-hydroxyphenylacetaldehyde. 3-Methoxytyramine + H2O + Oxygen <=> 3-Methoxy-4-hydroxyphenylacetaldehyde + Hydrogen peroxide + Ammonia (R04890, EC 1.4.3.4). Catalysed by monoamine oxidase: C427_3115.
* 5-Oxoproline <=> L-Glutamate. ATP + 5-Oxoproline + 2 H2O <=> ADP + Orthophosphate + L-Glutamate (R00251, EC 3.5.2.9). Catalysed by 5-oxoprolinase (ATP-hydrolysing): C427_0368.
* Propanoate <=> Propanoyl-CoA. ATP + Propanoate + CoA <=> AMP + Diphosphate + Propanoyl-CoA (R00925, EC 6.2.1.1, 6.2.1.17). Catalysed by acetyl-CoA synthetase: C427_0349, C427_3424; propionyl-CoA synthetase: prpE (C427_3400).
* Propanoate <=> Propanoyl phosphate. ATP + Propanoate <=> ADP + Propanoyl phosphate (R01353, EC 2.7.2.1). Catalysed by acetate kinase: C427_2022.
* D-Tagatose 6-phosphate <=> D-Tagatose 1,6-bisphosphate. D-Tagatose 6-phosphate + ATP <=> D-Tagatose 1,6-bisphosphate + ADP (R03236, EC 2.7.1.11). Catalysed by 6-phosphofructokinase 1: C427_3268.
* D-Tagatose 6-phosphate <=> D-Tagatose 1,6-bisphosphate. CTP + D-Tagatose 6-phosphate <=> CDP + D-Tagatose 1,6-bisphosphate (R03237, EC 2.7.1.11). Catalysed by 6-phosphofructokinase 1: C427_3268.
* D-Tagatose 6-phosphate <=> D-Tagatose 1,6-bisphosphate. UTP + D-Tagatose 6-phosphate <=> UDP + D-Tagatose 1,6-bisphosphate (R03238, EC 2.7.1.11). Catalysed by 6-phosphofructokinase 1: C427_3268.
* D-Tagatose 6-phosphate <=> D-Tagatose 1,6-bisphosphate. ITP + D-Tagatose 6-phosphate <=> IDP + D-Tagatose 1,6-bisphosphate (R03239, EC 2.7.1.11). Catalysed by 6-phosphofructokinase 1: C427_3268.
* myo-Inositol 4-phosphate <=> myo-Inositol. myo-Inositol 4-phosphate + H2O <=> myo-Inositol + Orthophosphate (R01186, EC 3.1.3.25). Catalysed by myo-inositol-1(or 4)-monophosphatase: C427_4120.
* N-Carbamoylputrescine <=> Putrescine. N-Carbamoylputrescine + H2O <=> Putrescine + CO2 + Ammonia (R01152, EC 3.5.1.53). Catalysed by N-carbamoylputrescine amidase: C427_0512.
* Agmatine <=> N1-[(S)-3-amino-3-carboxypropyl]agmatine. N1-[(S)-3-amino-3-carboxypropyl]agmatine + NADP+ + H2O <=> Agmatine + L-Aspartate 4-semialdehyde + NADPH + H+ (R13291, EC 1.5.1.55). Catalysed by carboxyaminopropylagmatine dehydrogenase: C427_0697.
* N1-[(S)-3-amino-3-carboxypropyl]agmatine <=> N1-(3-Aminopropyl)agmatine. N1-[(S)-3-amino-3-carboxypropyl]agmatine <=> N1-(3-Aminopropyl)agmatine + CO2 (R13284, EC 4.1.1.127). Catalysed by carboxyaminopropylagmatine decarboxylase: C427_0696.
* L-Noradrenaline <=> 3,4-Dihydroxymandelaldehyde. L-Noradrenaline + H2O + Oxygen <=> 3,4-Dihydroxymandelaldehyde + Ammonia + Hydrogen peroxide (R02532, EC 1.4.3.4). Catalysed by monoamine oxidase: C427_3115.
* 3,4-Dihydroxymandelaldehyde <=> L-Adrenaline. L-Adrenaline + H2O + Oxygen <=> 3,4-Dihydroxymandelaldehyde + Methylamine + Hydrogen peroxide (R02919, EC 1.4.3.4). Catalysed by monoamine oxidase: C427_3115.
* L-Metanephrine <=> 3-Methoxy-4-hydroxyphenylglycolaldehyde. L-Metanephrine + H2O + Oxygen <=> 3-Methoxy-4-hydroxyphenylglycolaldehyde + Hydrogen peroxide + Methylamine (R04894, EC 1.4.3.4). Catalysed by monoamine oxidase: C427_3115.
* 3,4-Dihydroxymandelaldehyde <=> 3,4-Dihydroxyphenylethyleneglycol. 3,4-Dihydroxyphenylethyleneglycol + NAD+ <=> 3,4-Dihydroxymandelaldehyde + NADH + H+ (R04880, EC 1.1.1.1). Catalysed by S-(hydroxymethyl)glutathione dehydrogenase / alcohol dehydrogenase: C427_1938, C427_3955.
* L-Normetanephrine <=> 3-Methoxy-4-hydroxyphenylglycolaldehyde. L-Normetanephrine + H2O + Oxygen <=> 3-Methoxy-4-hydroxyphenylglycolaldehyde + Ammonia + Hydrogen peroxide (R04893, EC 1.4.3.4). Catalysed by monoamine oxidase: C427_3115.
* Creatinine <=> N-Methylhydantoin. Creatinine + H2O <=> N-Methylhydantoin + Ammonia (R02922, EC 3.5.4.21). Catalysed by cytosine/creatinine deaminase: C427_0594.
* L-Glutamate 5-semialdehyde <=> L-Glutamate. L-Glutamate 5-semialdehyde + NAD+ + H2O <=> L-Glutamate + NADH + H+ (R00245, EC 1.2.1.88). Catalysed by RHH-type transcriptional regulator, proline utilization regulon repressor / proline dehydrogenase / delta 1-pyrroline-5-carboxylate dehydrogenase: C427_2282, C427_3163.
* 3'-Phosphoadenylyl sulfate <=> Adenylyl sulfate. 3'-Phosphoadenylyl sulfate + H2O <=> Adenylyl sulfate + Orthophosphate (R00508, EC 3.1.3.7). Catalysed by 3'(2'), 5'-bisphosphate nucleotidase: C427_1883, C427_5470.
* Parapyruvate <=> Pyruvate. Parapyruvate <=> 2 Pyruvate (R00008, EC 4.1.3.17). Catalysed by 4-hydroxy-4-methyl-2-oxoglutarate aldolase: C427_4869.
* UDP-L-arabinose <=> UDP-L-arabinofuranose (R09009, EC 5.4.99.9). Catalysed by UDP-galactopyranose mutase: C427_1635.
* Lactose <=> alpha-D-Glucose + D-Galactose. Lactose + H2O <=> alpha-D-Glucose + D-Galactose (R01678, EC 3.2.1.23). Catalysed by beta-galactosidase: lacZ (C427_0357), C427_1910.
* Raffinose <=> Sucrose. Raffinose + H2O <=> D-Galactose + Sucrose (R01103, EC 3.2.1.22). Catalysed by alpha-galactosidase: C427_0895.
* Melibiose <=> D-Glucose. Melibiose + H2O <=> D-Galactose + D-Glucose (R01101, EC 3.2.1.22). Catalysed by alpha-galactosidase: C427_0895.
* D-Gal alpha 1->6D-Gal alpha 1->6D-Glucose <=> D-Galactose. D-Gal alpha 1->6D-Gal alpha 1->6D-Glucose + H2O <=> D-Galactose + Melibiose (R05549, EC 3.2.1.22). Catalysed by alpha-galactosidase: C427_0895.
* Raffinose <=> Stachyose. Stachyose + H2O <=> Raffinose + D-Galactose (R03634, EC 3.2.1.22). Catalysed by alpha-galactosidase: C427_0895.
* sn-Glycerol 3-phosphate <=> Glycerone phosphate. sn-Glycerol 3-phosphate + NAD+ <=> Glycerone phosphate + NADH + H+ (R00842, EC 1.1.1.94). Catalysed by glycerol-3-phosphate dehydrogenase (NAD(P)+): C427_4497.
* sn-Glycerol 3-phosphate <=> Glycerone phosphate. sn-Glycerol 3-phosphate + NADP+ <=> Glycerone phosphate + NADPH + H+ (R00844, EC 1.1.1.94). Catalysed by glycerol-3-phosphate dehydrogenase (NAD(P)+): C427_4497.
* sn-Glycerol 3-phosphate <=> Glycerol. ATP + Glycerol <=> ADP + sn-Glycerol 3-phosphate (R00847, EC 2.7.1.30). Catalysed by glycerol kinase: C427_0906, C427_1136.
* sn-Glycerol 3-phosphate <=> Glycerone phosphate. sn-Glycerol 3-phosphate + FAD <=> Glycerone phosphate + FADH2 (R00848, EC 1.1.5.3). Catalysed by glycerol-3-phosphate dehydrogenase: C427_0901, C427_0902, C427_1133.
* 1-Organyl-2-lyso-sn-glycero-3-phosphocholine <=> 1-Radyl-2-acyl-sn-glycero-3-phosphocholine. 1-Radyl-2-acyl-sn-glycero-3-phosphocholine + H2O <=> 1-Organyl-2-lyso-sn-glycero-3-phosphocholine + Carboxylate (R07387, EC 3.1.1.4). Catalysed by phospholipase A1/A2: C427_0773; TAG lipase / steryl ester hydrolase / phospholipase A2 / LPA acyltransferase: C427_1786.
* 1,2-Diacyl-sn-glycerol <=> Phosphatidate. ATP + 1,2-Diacyl-sn-glycerol <=> ADP + Phosphatidate (R02240, EC 2.7.1.107). Catalysed by diacylglycerol kinase (ATP): C427_1746, C427_2884.
* N-Acetyl-D-glucosamine 6-phosphate <=> D-Glucosamine 6-phosphate. N-Acetyl-D-glucosamine 6-phosphate + H2O <=> D-Glucosamine 6-phosphate + Acetate (R02059, EC 3.5.1.25). Catalysed by N-acetylglucosamine-6-phosphate deacetylase: C427_0351, nagA (C427_4377).
* N-Acetyl-D-glucosamine 6-phosphate <=> N-Acetylmuramic acid 6-phosphate. (R)-Lactate + N-Acetyl-D-glucosamine 6-phosphate <=> N-Acetylmuramic acid 6-phosphate + H2O (R08555, EC 4.2.1.126). Catalysed by N-acetylmuramic acid 6-phosphate etherase: C427_4322.

Name of this pathway: Metabolic pathways - Paraglaciecola psychrophila
KEGG pathway gps01100
